DNA replication - Idiomarina sp. OT37-5b
KEGG pathway idt03030
Organism: Idiomarina sp. OT37-5b (Prokaryotes > Bacteria > other Gammaproteobacteria > Idiomarina)
Derived from the reference map by orthology, which does not show that the pathway is active here.
Only part of this genome's gene assignments is listed here.
Class: Genetic Information Processing > Replication and repair

A complex network of interacting proteins and enzymes is required for DNA replication. Generally, DNA replication follows a multistep enzymatic pathway. At the DNA replication fork, a DNA helicase (DnaB or MCM complex) precedes the DNA synthetic machinery and unwinds the duplex parental DNA in cooperation with the SSB or RPA. On the leading strand, replication occurs continuously in a 5 to 3 direction, whereas on the lagging strand, DNA replication occurs discontinuously by synthesis and joining of short Okazaki fragments. In prokaryotes, the leading strand replication apparatus consists of a DNA polymerase (pol III core), a sliding clamp (beta), and a clamp loader (gamma delta complex). The DNA primase (DnaG) is needed to form RNA primers. Normally, during replication of the lagging-strand DNA template, an RNA primer is removed either by an RNase H or by the 5 to 3 exonuclease activity of DNA pol I, and the DNA ligase joins the Okazaki fragments. In eukaryotes, three DNA polymerases (alpha, delta, and epsilon) have been identified. DNA primase forms a permanent complex with DNA polymerase alpha. PCNA and RFC function as a clamp and a clamp loader. FEN 1 and RNase H1 remove the RNA from the Okazaki fragments and DNA ligase I joins the DNA.

## Genes
ligA (C5610_08430): DNA ligase [K01972; EC 6.5.1.2]
C5610_09610: replicative DNA helicase [K02314; EC 5.6.2.3]
C5610_11475: DNA primase [K02316; EC 2.7.7.101]
C5610_00125: DNA polymerase I [K02335; EC 2.7.7.7]
C5610_08365: DNA polymerase III subunit alpha [K02337; EC 2.7.7.7]
C5610_00010: DNA polymerase III subunit beta [K02338; EC 2.7.7.7]
C5610_09720: DNA polymerase III subunit chi [K02339; EC 2.7.7.7]
holA (C5610_04130): DNA polymerase III subunit delta [K02340; EC 2.7.7.7]
C5610_06415: DNA polymerase III subunit delta' [K02341; EC 2.7.7.7]
C5610_02735: 3'-5' exonuclease [K02342; EC 2.7.7.7]
C5610_07065: DNA polymerase III subunit epsilon [K02342; EC 2.7.7.7]
C5610_08395: DNA polymerase III subunit epsilon [K02342; EC 2.7.7.7]
C5610_09155: DNA polymerase III subunit gamma/tau [K02343; EC 2.7.7.7]
C5610_08400: ribonuclease HI [K03469; EC 3.1.26.4]
C5610_08280: ribonuclease HII [K03470; EC 3.1.26.4]
